Cardiolipin Biosynthesis CL(18:1(9Z)/14:0/18:4(6Z,9Z,12Z,15Z)/20:3(11Z,14Z,17Z)) (SMP0651816)

Organism: Rattus norvegicus
Category: Metabolite Pathway / Metabolic
Propagated by homology from SMP0213935

Summary
Cardiolipin (CL) is an important component of the inner mitochondrial membrane where it constitutes about 20% of the total lipid composition. It is essential for the optimal function of numerous enzymes that are involved in mitochondrial energy metabolism (Wikipedia). Cardiolipin biosynthesis occurs mainly in the mitochondria, but there also exists an alternative synthesis route for CDP-diacylglycerol that takes place in the endoplasmic reticulum. This second route may supplement this pathway. All membrane-localized enzymes are coloured dark green in the image. First, dihydroxyacetone phosphate (or glycerone phosphate) from glycolysis is used by the cytosolic enzyme glycerol-3-phosphate dehydrogenase [NAD(+)] to synthesize sn-glycerol 3-phosphate. Second, the mitochondrial outer membrane enzyme glycerol-3-phosphate acyltransferase esterifies an acyl-group to the sn-1 position of sn-glycerol 3-phosphate to form 1-acyl-sn-glycerol 3-phosphate (lysophosphatidic acid or LPA). Third, the enzyme 1-acyl-sn-glycerol-3-phosphate acyltransferase converts LPA into phosphatidic acid (PA or 1,2-diacyl-sn-glycerol 3-phosphate) by esterifying an acyl-group to the sn-2 position of the glycerol backbone. PA is then transferred to the inner mitochondrial membrane to continue cardiolipin synthesis. Fourth, magnesium-dependent phosphatidate cytidylyltransferase catalyzes the conversion of PA into CDP-diacylglycerol. Fifth, CDP-diacylglycerol--glycerol-3-phosphate 3-phosphatidyltransferase synthesizes phosphatidylglycerophosphate (PGP). Sixth, phosphatidylglycerophosphatase and protein-tyrosine phosphatase dephosphorylates PGP to form phosphatidylglycerol (PG). Last, cardiolipin synthase catalyzes the synthesis of cardiolipin by transferring a phosphatidyl group from a second CDP-diacylglycerol to PG. It requires a divalent metal cation cofactor.

References
PMID 15057822, PMID 22673903, PMID 15489334, PMID 15632090